# Nitrogen metabolism - Rhodopseudomonas palustris TIE-1
KEGG pathway rpt00910
Organism: Rhodopseudomonas palustris TIE-1 (Prokaryotes > Bacteria > Alphaproteobacteria > Rhodopseudomonas)
Genes are placed on KEGG's reference pathway by orthology. The organism may not use every step.
Class: Metabolism > Energy metabolism

[Reactions]
Formamide => Ammonia + Formate. Formamide + H2O <=> Formate + Ammonia (R00524, EC 3.5.1.49). Catalysed by formamidase: Rpal_1448; formamidase: Rpal_2134.

[Other genes on the map]
Rpal_2403: ABC transporter nitrate-binding protein [K15576]
Rpal_2404: nitrate ABC transporter, inner membrane subunit [K15577]
Rpal_2405: nitrate ABC transporter, ATPase subunits [K15578; EC 7.3.2.4]

[Modules complete in this genome]
Nitrogen fixation, nitrogen => ammonia (M00175)
